One subsystem of AGORA2 Escherichia coli H30, a genome-scale metabolic model of Escherichia coli H30, version 2.01: 4 reactions and 7 genes.

1. Diphosphomevalonate Decarboxylase, Cytosol
   (R)-5-Diphosphomevalonate + ATP => ADP + Carbon dioxide + Isopentenyl diphosphate + hydrogenphosphate  (cytosol)
   Genes: WP_000137640.1

2. Isopentenyl-Diphosphate D-Isomerase, EC 5.3.3.2
   Isopentenyl diphosphate <=> Dimethylallyl diphosphate  (cytosol)
   Genes: ECH30_RS0120535 or WP_001192814.1

3. (2E,6E)-farnesyl-diphosphate diphosphate-lyase(alpha-farnesene-forming)
   Farnesyl diphosphate <=> alpha-Farnesene + Diphosphate  (cytosol)
   Genes: ECH30_RS0123385 or WP_001297933.1

4. Mevalonate Kinase (ATP) Cytosol
   ATP + (R)-mevalonate => (R)-5-phosphonatomevalonate(3-) + ADP + proton  (cytosol)
   Genes: ECH30_RS0123240 or WP_001219315.1

Genes: WP_000137640.1, ECH30_RS0123385, WP_001297933.1, ECH30_RS0120535, WP_001192814.1, ECH30_RS0123240, WP_001219315.1

Subsystem: Squalene and cholesterol synthesis